One subsystem of AGORA2 Enterococcus faecium UAA1280, a genome-scale metabolic model of Enterococcus faecium UAA1280, version 2.01: 9 reactions and 8 genes.

1. acyl-carrier protein synthase, EC 2.7.8.7
   apoprotein + Coenzyme A => acyl carrier protein + proton + adenosine 3,5-bismonophosphate(4-)  (cytosol)
   Genes: UA3_RS01045

2. 2-dehydropantoate 2-reductase, EC 1.1.1.169
   2-Dehydropantoate + proton + Nicotinamide adenine dinucleotide phosphate - reduced => Nicotinamide adenine dinucleotide phosphate + (R)-Pantoate  (cytosol)
   Genes: 1158553.3.642.peg

3. Pantothenate Kinase, EC 2.7.1.33
   ATP + (R)-Pantothenate => D-4-Phosphopantothenate + ADP + proton  (cytosol)
   Genes: 1158553.3.62_7.peg

4. Phosphopantothenate-Cysteine Ligase, EC 6.3.2.-, 6.3.2.5
   D-4-Phosphopantothenate + ATP + L-cysteine => N-((R)-4-Phosphopantothenoyl)-L-cysteine + AMP + proton + Diphosphate  (cytosol)
   Genes: UA3_RS03375

5. Phosphopantothenoylcysteine Decarboxylase, EC 4.1.1.36
   N-((R)-4-Phosphopantothenoyl)-L-cysteine + proton => Carbon dioxide + Pantetheine 4-phosphate  (cytosol)
   Genes: 1158553.3.693.peg

6. Phosphopantetheine Adenylyltransferase (Ec 2.7.7.3)
   ATP + proton + Pantetheine 4-phosphate => Dephospho-CoA + Diphosphate  (cytosol)
   Genes: 1158553.3.1672_15.peg

7. Dephospho Coenzyme A Kinase, EC 2.7.1.24
   ATP + Dephospho-CoA => ADP + Coenzyme A + proton  (cytosol)
   Genes: 1158553.3.1337_12.peg

8. ATP:Pantothenate 4-Phosphotransferase, EC 2.7.1.33
   ATP + pantetheine <=> ADP + proton + Pantetheine 4-phosphate  (cytosol)
   Genes: 1158553.3.62_7.peg

9. (R)-4-Phosphopantothenate:L-Cysteine Ligase Ec:6.3.2.5
   D-4-Phosphopantothenate + CTP + L-cysteine => N-((R)-4-Phosphopantothenoyl)-L-cysteine + CMP + proton + Diphosphate  (cytosol)
   Genes: 1158553.3.694.peg

Genes: UA3_RS01045, 1158553.3.1337_12.peg, 1158553.3.642.peg, 1158553.3.62_7.peg, 1158553.3.693.peg, UA3_RS03375, 1158553.3.1672_15.peg, 1158553.3.694.peg

Subsystem: CoA synthesis